One subsystem of Generic genome-scale metabolic model of Homo sapiens (QuantitativeBiology/ai-hackathon-humangem), a genome-scale metabolic model of Homo sapiens: 33 reactions and 16 genes.

1. steroid sulfatase (sulfoglycolithocholate), EC 3.1.6.2
   H2O + sulfoglycolithocholate => glycolithocholate + H+ + sulfate  (cytosol)
   Genes: STS
   Evidence: PMID 1606923, 10049998
   MetaNetX MNXR158459

2. Cholate:CoA ligase (AMP-forming), EC 6.2.1.7
   ATP + cholate + CoA => AMP + choloyl-CoA + PPi  (endoplasmic reticulum)
   Genes: SLC27A5 or SLC27A2
   Evidence: PMID 10749848, 10884298, 438652
   Rhea 23535, 23532; KEGG R02794; MetaNetX MNXR189050

3. solute carrier organic anion transporter (cholate)
   cholate [extracellular] + GSH [cytosol] + HCO3- [cytosol] <=> cholate [cytosol] + GSH [extracellular] + HCO3- [extracellular]
   Genes: SLCO1A2 or SLCO1B3
   Evidence: PMID 11076394, 11076396, 14579113
   MetaNetX MNXR106036

4. solute carrier organic anion transporter (cholate)
   cholate [extracellular] + glutathionyl-leukotriene C4 [cytosol] + HCO3- [cytosol] <=> cholate [cytosol] + glutathionyl-leukotriene C4 [extracellular] + HCO3- [extracellular]
   Genes: SLCO1A2 or SLCO1B3
   Evidence: PMID 11076394, 11076396, 14579113
   MetaNetX MNXR106048

5. solute carrier organic anion transporter (cholate)
   cholate [extracellular] + HCO3- [cytosol] + S-glutathionyl-2-4-dinitrobenzene [cytosol] <=> cholate [cytosol] + HCO3- [extracellular] + S-glutathionyl-2-4-dinitrobenzene [extracellular]
   Genes: SLCO1A2 or SLCO1B3
   Evidence: PMID 11076394, 11076396, 14579113
   MetaNetX MNXR106049

6. solute carrier organic anion transporter (cholate)
   cholate [extracellular] + HCO3- [cytosol] + S-glutathionyl-ethacrynic acid [cytosol] <=> cholate [cytosol] + HCO3- [extracellular] + S-glutathionyl-ethacrynic acid [extracellular]
   Genes: SLCO1A2 or SLCO1B3
   Evidence: PMID 11076394, 11076396, 14579113
   MetaNetX MNXR106050

7. solute carrier organic anion transporter (glycocholate)
   glycocholate [extracellular] + GSH [cytosol] + HCO3- [cytosol] <=> glycocholate [cytosol] + GSH [extracellular] + HCO3- [extracellular]
   Genes: SLCO1A2 or SLCO1B3
   Evidence: PMID 11076394, 11076396, 14579113
   MetaNetX MNXR106037

8. glycocholate phosphorylation
   ATP [cytosol] + glycocholate [cytosol] + H2O [cytosol] => ADP [cytosol] + glycocholate [extracellular] + H+ [cytosol] + Pi [cytosol]
   Genes: ABCB11 or ABCC3 or ABCC4 or SLC51A or SLC51B or ABCC11
   Evidence: PMID 12663868, 17404808, 11076396
   Rhea 50057, 50056; MetaNetX MNXR100072

9. solute carrier (glycocholate)
   glycocholate [extracellular] + Na+ [extracellular] => glycocholate [cytosol] + Na+ [cytosol]
   Genes: SLC10A1 or SLC10A2
   Evidence: PMID 15297262
   MetaNetX MNXR163355

10. solute carrier organic anion transporter (glutathionyl-leukotriene C4)
   glutathionyl-leukotriene C4 [cytosol] + glycocholate [extracellular] + HCO3- [cytosol] <=> glutathionyl-leukotriene C4 [extracellular] + glycocholate [cytosol] + HCO3- [extracellular]
   Genes: SLCO1A2 or SLCO1B3
   Evidence: PMID 11076394, 11076396, 14579113
   MetaNetX MNXR106051

11. solute carrier organic anion transporter (chenodiol)
   chenodiol [extracellular] + glutathionyl-leukotriene C4 [cytosol] + HCO3- [cytosol] <=> chenodiol [cytosol] + glutathionyl-leukotriene C4 [extracellular] + HCO3- [extracellular]
   Genes: SLCO1A2 or SLCO1B3
   Evidence: PMID 11076394, 11076396, 14579113
   MetaNetX MNXR106054

12. ATP binding cassette subfamily C (chenodiol)
   ATP [cytosol] + chenodiol [cytosol] + H2O [cytosol] => ADP [cytosol] + chenodiol [extracellular] + H+ [cytosol] + Pi [cytosol]
   Genes: ABCC2 or ABCC1
   Evidence: PMID 14716480, 15209530, 15297262
   MetaNetX MNXR105414

13. solute carrier (chenodiol)
   chenodiol [extracellular] + 2 Na+ [extracellular] => chenodiol [cytosol] + 2 Na+ [cytosol]
   Genes: SLC10A1 or SLC10A2
   Evidence: PMID 11076396, 11819755, 17404808, 6384004
   MetaNetX MNXR105478

14. solute carrier organic anion transporter (chenodiol)
   chenodiol [extracellular] + HCO3- [cytosol] + S-glutathionyl-2-4-dinitrobenzene [cytosol] <=> chenodiol [cytosol] + HCO3- [extracellular] + S-glutathionyl-2-4-dinitrobenzene [extracellular]
   Genes: SLCO1A2 or SLCO1B3
   Evidence: PMID 11076394, 11076396, 14579113
   MetaNetX MNXR106055

15. solute carrier organic anion transporter (chenodiol)
   chenodiol [extracellular] + HCO3- [cytosol] + S-glutathionyl-ethacrynic acid [cytosol] <=> chenodiol [cytosol] + HCO3- [extracellular] + S-glutathionyl-ethacrynic acid [extracellular]
   Genes: SLCO1A2 or SLCO1B3
   Evidence: PMID 11076394, 11076396, 14579113
   MetaNetX MNXR106056

16. solute carrier organic anion transporter (GSH)
   GSH [cytosol] + HCO3- [cytosol] + taurocholate [extracellular] <=> GSH [extracellular] + HCO3- [extracellular] + taurocholate [cytosol]
   Genes: SLCO1A2 or SLCO1B3
   Evidence: PMID 11076394, 11076396, 14579113
   MetaNetX MNXR106038

17. solute carrier organic anion transporter (GSH)
   GSH [cytosol] + HCO3- [cytosol] + taurochenodeoxycholate [extracellular] <=> GSH [extracellular] + HCO3- [extracellular] + taurochenodeoxycholate [cytosol]
   Genes: SLC7A9 or SLCO1A2 or SLCO1B3
   Evidence: PMID 11076394, 11076396, 14579113
   MetaNetX MNXR106039

18. solute carrier organic anion transporter (glycocholate)
   glycocholate [extracellular] + HCO3- [cytosol] + S-glutathionyl-2-4-dinitrobenzene [cytosol] <=> glycocholate [cytosol] + HCO3- [extracellular] + S-glutathionyl-2-4-dinitrobenzene [extracellular]
   Genes: SLCO1A2 or SLCO1B3
   Evidence: PMID 11076394, 11076396, 14579113
   MetaNetX MNXR106052

19. solute carrier organic anion transporter (glycocholate)
   glycocholate [extracellular] + HCO3- [cytosol] + S-glutathionyl-ethacrynic acid [cytosol] <=> glycocholate [cytosol] + HCO3- [extracellular] + S-glutathionyl-ethacrynic acid [extracellular]
   Genes: SLCO1A2 or SLCO1B3
   Evidence: PMID 11076394, 11076396, 14579113
   MetaNetX MNXR106053

20. solute carrier organic anion transporter (glutathionyl-leukotriene C4)
   glutathionyl-leukotriene C4 [cytosol] + HCO3- [cytosol] + taurocholate [extracellular] <=> glutathionyl-leukotriene C4 [extracellular] + HCO3- [extracellular] + taurocholate [cytosol]
   Genes: SLCO1A2 or SLCO1B3
   Evidence: PMID 11076394, 11076396, 14579113
   MetaNetX MNXR106057

21. solute carrier organic anion transporter (glutathionyl-leukotriene C4)
   glutathionyl-leukotriene C4 [cytosol] + HCO3- [cytosol] + taurochenodeoxycholate [extracellular] <=> glutathionyl-leukotriene C4 [extracellular] + HCO3- [extracellular] + taurochenodeoxycholate [cytosol]
   Genes: SLC7A9 or SLCO1A2 or SLCO1B3
   Evidence: PMID 11076394, 11076396, 14579113
   MetaNetX MNXR106060

22. solute carrier organic anion transporter (S-glutathionyl-2-4-dinitrobenzene)
   HCO3- [cytosol] + S-glutathionyl-2-4-dinitrobenzene [cytosol] + taurocholate [extracellular] <=> HCO3- [extracellular] + S-glutathionyl-2-4-dinitrobenzene [extracellular] + taurocholate [cytosol]
   Genes: SLCO1A2 or SLCO1B3
   Evidence: PMID 11076394, 11076396, 14579113
   MetaNetX MNXR106058

23. solute carrier organic anion transporter (S-glutathionyl-ethacrynic acid)
   HCO3- [cytosol] + S-glutathionyl-ethacrynic acid [cytosol] + taurocholate [extracellular] <=> HCO3- [extracellular] + S-glutathionyl-ethacrynic acid [extracellular] + taurocholate [cytosol]
   Genes: SLCO1A2 or SLCO1B3
   Evidence: PMID 11076394, 11076396, 14579113
   MetaNetX MNXR106059

24. solute carrier organic anion transporter (S-glutathionyl-2-4-dinitrobenzene)
   HCO3- [cytosol] + S-glutathionyl-2-4-dinitrobenzene [cytosol] + taurochenodeoxycholate [extracellular] <=> HCO3- [extracellular] + S-glutathionyl-2-4-dinitrobenzene [extracellular] + taurochenodeoxycholate [cytosol]
   Genes: SLC7A9 or SLCO1A2 or SLCO1B3
   Evidence: PMID 11076394, 11076396, 14579113
   MetaNetX MNXR106061

25. solute carrier organic anion transporter (S-glutathionyl-ethacrynic acid)
   HCO3- [cytosol] + S-glutathionyl-ethacrynic acid [cytosol] + taurochenodeoxycholate [extracellular] <=> HCO3- [extracellular] + S-glutathionyl-ethacrynic acid [extracellular] + taurochenodeoxycholate [cytosol]
   Genes: SLCO1A2 or SLCO1B3
   Evidence: PMID 11076394, 11076396, 14579113
   MetaNetX MNXR106062

26. taurochenodeoxycholate phosphorylation
   ATP [cytosol] + H2O [cytosol] + taurochenodeoxycholate [cytosol] => ADP [cytosol] + H+ [cytosol] + Pi [cytosol] + taurochenodeoxycholate [extracellular]
   Genes: ABCB11 or ABCC1 or ABCC3 or ABCC4 or SLC51A or SLC51B
   Evidence: PMID 12663868, 17404808, 11076396
   Rhea 50065, 50064; MetaNetX MNXR207149

27. solute carrier (taurochenodeoxycholate)
   2 Na+ [extracellular] + taurochenodeoxycholate [extracellular] => 2 Na+ [cytosol] + taurochenodeoxycholate [cytosol]
   Genes: SLC10A1 or SLC10A2
   Evidence: PMID 11076396, 11819755, 17404808, 6384004
   Rhea 71923; MetaNetX MNXR105479

28. taurocholate phosphorylation
   ATP [cytosol] + H2O [cytosol] + taurocholate [cytosol] => ADP [cytosol] + H+ [cytosol] + Pi [cytosol] + taurocholate [extracellular]
   Genes: ABCB11 or ABCC3 or ABCC4 or SLC51A or SLC51B or ABCC11
   Evidence: PMID 12663868, 17404808, 11076396
   Rhea 50053, 50052; MetaNetX MNXR104744

29. solute carrier (taurocholate)
   2 Na+ [extracellular] + taurocholate [extracellular] => 2 Na+ [cytosol] + taurocholate [cytosol]
   Genes: SLC10A1 or SLC10A2
   Evidence: PMID 11076396, 11819755, 17404808, 6384004
   Rhea 71875; MetaNetX MNXR104743

30. solute carrier (glycocholate)
   glycocholate [extracellular] + 2 Na+ [extracellular] => glycocholate [cytosol] + 2 Na+ [cytosol]
   Genes: SLC10A1 or SLC10A2
   Evidence: PMID 11076396, 11819755, 17404808, 6384004
   Rhea 71935; MetaNetX MNXR100071

31. ATP binding cassette subfamily C (bilirubin-bisglucuronoside)
   ATP [cytosol] + bilirubin-bisglucuronoside [cytosol] + H2O [cytosol] => ADP [cytosol] + bilirubin-bisglucuronoside [extracellular] + H+ [cytosol] + Pi [cytosol]
   Genes: ABCC2 or ABCC1 or ABCC3
   Evidence: PMID 16983557, 16847695
   MetaNetX MNXR96252

32. solute carrier (glycochenodeoxycholate)
   glycochenodeoxycholate [extracellular] + 2 Na+ [extracellular] => glycochenodeoxycholate [cytosol] + 2 Na+ [cytosol]
   Genes: SLC10A1 or SLC10A2
   Evidence: PMID 11076396, 11819755, 17404808, 6384004
   Rhea 72059; MetaNetX MNXR105480

33. glycochenodeoxycholate phosphorylation
   ATP [cytosol] + glycochenodeoxycholate [cytosol] + H2O [cytosol] => ADP [cytosol] + glycochenodeoxycholate [extracellular] + H+ [cytosol] + Pi [cytosol]
   Genes: ABCB11 or ABCC3 or ABCC4 or SLC51A or SLC51B
   Evidence: PMID 12663868, 17404808, 11076396
   Rhea 50061, 50060; MetaNetX MNXR105429

Genes: STS, SLC27A5, SLC27A2, ABCC2, ABCC1, SLC10A1, SLC10A2, ABCB11, ABCC3, ABCC4, SLC51A, SLC51B, ABCC11, SLCO1A2, SLCO1B3, SLC7A9

Subsystem: Bile acid recycling